One subsystem of Lactobacillus sanfranciscensis TMW 1.1304 (Tjmoutinho/Lactobacillus), a genome-scale metabolic model of Fructilactobacillus sanfranciscensis TMW 1.1304: 5 reactions and 3 genes.
The model file names no subsystems; reactions are grouped by the subsystem or pathway that their identifiers have in BiGG, VMH, KEGG or MetaCyc, so a group may be only a fragment of its pathway.

- Phosphate + TRHL <=> D-Glucose + beta-D-Glucose 1-phosphate in the cytosol. alpha,alpha-Trehalose:orthophosphate beta-D-glucosyltransferase (EC 2.4.1.64), encoded by 714313_._3_._peg_._146.
- Phosphate + Maltose <=> D-Glucose + beta-D-Glucose 1-phosphate in the cytosol. Maltose:phosphate 1-beta-D-glucosyltransferase (EC 2.4.1.8), encoded by 714313_._3_._peg_._146.
- H2O + Amylotriose <=> D-Glucose + Maltose in the cytosol. Maltodextrin glucosidase (maltotriose) (EC 2.4.1.8, 3.2.1.20), encoded by 714313_._3_._peg_._168.
- H2O + Maltose => 2 D-Glucose in the cytosol. maltose glucohydrolase (EC 3.2.1.20), encoded by 714313_._3_._peg_._168.
- beta-D-Glucose 1-phosphate <=> beta-D-Glucose 6-phosphate in the cytosol. beta-D-Glucose 1-phosphate 1,6-phosphomutase (EC 5.4.2.6), encoded by 714313_._3_._peg_._148 or 714313_._3_._peg_._148.

Subsystem: Starch and sucrose metabolism